bin.1.orig (franciscozorrilla/metaGEM): Inorganic Ion Transport and Metabolism
Organism: an organism or community that the file does not name
11 reactions and 2 genes.
The model file names no subsystems; reactions are grouped by the subsystem or pathway that their identifiers have in BiGG, VMH, KEGG or MetaCyc, so a group may be only a fragment of its pathway.

- ATP [cytosol] + H2O [cytosol] + Fe-enterobactin [periplasm] -> ADP [cytosol] + Fe-enterobactin [cytosol] + H+ [cytosol] + Phosphate [cytosol]. Fe-enterobactin transport via ABC system (periplasm) (EC 3.6.3.34), no gene assigned.
- Flavin adenine dinucleotide reduced + 2 Fe-enterobactin -> 2 Enterochelin + Flavin adenine dinucleotide oxidized + 2 Fe2+ + 2 H+ in the cytosol. Fe-enterobactin reduction (Fe(III)-unloading), no gene assigned.
- Enterochelin [periplasm] + H+ [periplasm] -> H+ [cytosol] + Enterochelin [extracellular space]. Enterochelin transport (secretion periplasm), no gene assigned.
- ATP [cytosol] + H2O [cytosol] + Mn2+ [periplasm] -> ADP [cytosol] + H+ [cytosol] + Mn2+ [cytosol] + Phosphate [cytosol]. Manganese Mn2 transport via ABC system periplasm (EC 3.6.3.35), encoded by NODE_211_length_8715_cov_7_684411.
- Ammonium [periplasm] <-> Ammonium [cytosol]. Ammonia reversible transport (periplasm), spontaneous (no gene).
- ATP [cytosol] + H2O [cytosol] + Salmochelin-S4-Fe-III [periplasm] -> ADP [cytosol] + H+ [cytosol] + Phosphate [cytosol] + Salmochelin-S4-Fe-III [cytosol]. Salmochelin S4 Fe III transport via ABC system periplasm, no gene assigned.
- Flavin adenine dinucleotide reduced + 2 Salmochelin-S4-Fe-III -> Flavin adenine dinucleotide oxidized + 2 Fe2+ + 2 H+ + 2 Salmochelin-S4 in the cytosol. Salmochelin S4 Fe III reduction Fe III unloading, no gene assigned.
- H+ [periplasm] + Salmochelin-S4 [periplasm] -> H+ [cytosol] + Salmochelin-S4 [extracellular space]. Salmochelin S4 transport secretion periplasm, no gene assigned.
- ATP [cytosol] + H2O [cytosol] + Thiosulfate [periplasm] -> ADP [cytosol] + H+ [cytosol] + Phosphate [cytosol] + Thiosulfate [cytosol]. Thiosulfate transport via ABC system (periplasm) (EC 3.6.3.25), encoded by NODE_1331_length_2869_cov_3_721393.
- ATP [cytosol] + H2O [cytosol] + Zinc [cytosol] -> ADP [cytosol] + H+ [cytosol] + Phosphate [cytosol] + Zinc [periplasm]. Zinc (Zn+2) ABC transporter, efflux (periplasm) (EC 3.6.3.5), no gene assigned.
- ATP [cytosol] + H2O [cytosol] + Zinc [periplasm] -> ADP [cytosol] + H+ [cytosol] + Phosphate [cytosol] + Zinc [cytosol]. Zinc (Zn+2) transport via ABC system (periplasm) (EC 3.6.3.5), encoded by NODE_211_length_8715_cov_7_684411.